Gut microbiome atlas model msp_0258: Retinol metabolism
Organism: Firmicutes bacterium CAG:102 (metagenomic species pangenome msp_0258)
4 reactions.
The model file names no subsystems; reactions are grouped by the subsystem or pathway that their identifiers have in BiGG, VMH, KEGG or MetaCyc, so a group may be only a fragment of its pathway.

- NADH + H+ + 11-cis-Retinal => NAD + 11-cis-Retinol in the cytosol. 11-cis-Retinol:NAD+ oxidoreductase (EC 1.1.1.105, 1.1.1.-), no gene assigned.
- NADPH + H+ + Retinal => NADP + Retinol in the cytosol. retinol: NADP+ oxidoreductase (EC 1.1.1.-, 1.1.1.300), no gene assigned.
- NADH + H+ + 9-cis-Retinal => NAD + 9-cis-Retinol in the cytosol. rxn11893 (EC 1.1.1.-, 1.1.1.315), no gene assigned.
- NADP + 9-cis-Retinol <=> NADPH + H+ + 9-cis-Retinal in the cytosol. rxn11894 (EC 1.1.1.-), no gene assigned.